One subsystem of Lactobacillus paracasei strain Lpc-37 (Tjmoutinho/Lactobacillus), a genome-scale metabolic model of Lacticaseibacillus paracasei: 3 reactions and 2 genes.
The model file names no subsystems; reactions are grouped by the subsystem or pathway that their identifiers have in BiGG, VMH, KEGG or MetaCyc, so a group may be only a fragment of its pathway.

1. rxn03366, EC 1.2.1.-
   H2O + NADP + 5-(2'-Formylethyl)-4,6-dihydroxypicolinate <=> NADPH + 2 H+ + 5-(2'-Carboxyethyl)-4,6-dihydroxypicolinate  (cytosol)
   Genes: 1597_._137_._peg_._1922

2. rxn03365, EC 1.2.1.-
   H2O + NAD + 5-(2'-Formylethyl)-4,6-dihydroxypicolinate <=> NADH + 2 H+ + 5-(2'-Carboxyethyl)-4,6-dihydroxypicolinate  (cytosol)
   Genes: 1597_._137_._peg_._1922

3. 2-oxoadipate dehydrogenase complex, EC 1.2.4.2, 1.8.1.4, 2.3.1.61
   NAD + CoA + H+ + 2-Oxoadipate <=> NADH + CO2 + Glutaryl-CoA  (cytosol)
   Genes: 1597_._137_._peg_._2336

Subsystem: Tryptophan metabolism